Riboflavin metabolism in Phocaeicola vulgatus ATCC 8482
Subsystem of . (ModelSEED/MicrobiomeNotebooks), a genome-scale metabolic model of Phocaeicola vulgatus ATCC 8482. It holds 10 reactions and 6 genes.
The model file names no subsystems; reactions are grouped by the subsystem or pathway that their identifiers have in BiGG, VMH, KEGG or MetaCyc, so a group may be only a fragment of its pathway.

- D-Ribulose5-phosphate => Formate + H+ + 3-4-dihydroxy-2-butanone4-phosphate in the cytosol. D-ribulose 5-phosphate formate-lyase (L-3,4-dihydroxybutan-2-one 4-phosphate-forming) (EC 4.1.99.12), encoded by FDDJJK_00750 or FDDJJK_01900.
- 4--1-D-Ribitylamino-5-aminouracil + 3-4-dihydroxy-2-butanone4-phosphate => 2 H2O + Phosphate + H+ + 6-7-Dimethyl-8--1-D-ribityllumazine in the cytosol. 5-amino-6-(D-ribitylamino)uracil butanedionetransferase (EC 2.5.1.78), encoded by FDDJJK_13490.
- H+ + 2 6-7-Dimethyl-8--1-D-ribityllumazine => Riboflavin + 4--1-D-Ribitylamino-5-aminouracil in the cytosol. 6,7-Dimethyl-8-(1-D-ribityl)lumazine:6,7-dimethyl-8-(1-D-ribityl)lumazine 2,3-butanediyltransferase (EC 2.5.1.9), encoded by FDDJJK_14025.
- ATP + Riboflavin <=> ADP + FMN + H+ in the cytosol. ATP:riboflavin 5'-phosphotransferase (EC 2.7.1.26), encoded by FDDJJK_06745.
- ATP + FMN => PPi + FAD in the cytosol. ATP:FMN adenylyltransferase (EC 2.7.7.2), encoded by FDDJJK_06745.
- 3 H2O + GTP => PPi + Formate + 3 H+ + 2,5-Diamino-6-(5'-phosphoribosylamino)-4-pyrimidineone in the cytosol. GTP 7,8-8,9-dihydrolase (diphosphate-forming) (EC 3.5.4.25), encoded by FDDJJK_00750.
- H2O + H+ + 2,5-Diamino-6-(5'-phosphoribosylamino)-4-pyrimidineone => NH3 + 5-Amino-6--5-phosphoribosylaminouracil in the cytosol. 2,5-Diamino-6-hydroxy-4-(5-phosphoribosylamino)-pyrimidine 2-aminohydrolase (EC 3.5.4.26), encoded by FDDJJK_04485.
- NADP + 5-Amino-6--5-phosphoribitylaminouracil <=> NADPH + H+ + 5-Amino-6--5-phosphoribosylaminouracil in the cytosol. 5-amino-6-(5-phosphoribitylamino)uracil:NADP+ 1'-oxidoreductase (EC 1.1.1.193), encoded by FDDJJK_04485.
- H2O + H+ + 2,5-diamino-6-ribitylamino-4(3H)-pyrimidinone 5'-phosphate => NH3 + 5-Amino-6--5-phosphoribitylaminouracil in the cytosol. 2,5-diamino-6-ribitylamino-4(3H)-pyrimidinone 5'-phosphate deaminase (EC 3.5.4.-), encoded by FDDJJK_04485.
- H2O + 5-Amino-6--5-phosphoribitylaminouracil => Phosphate + 4--1-D-Ribitylamino-5-aminouracil in the cytosol. pyrimidine phosphatase (EC 3.1.3.-, 3.1.3.104), no gene assigned.

Genes: FDDJJK_00750, FDDJJK_01900, FDDJJK_06745, FDDJJK_13490, FDDJJK_14025, FDDJJK_04485